548479.6 (emmamglass/ProbioticsAndWomensHealth): Pentose phosphate pathway
Organism: Mobiluncus curtisii ATCC 43063
13 reactions and 16 genes.
The model file names no subsystems; reactions are grouped by the subsystem or pathway that their identifiers have in BiGG, VMH, KEGG or MetaCyc, so a group may be only a fragment of its pathway.
The model names genes by KEGG entries, such as pbut:DTO10_04285. These are probably homologs, not this organism's own genes.

reaction | equation | compartment | EC | gene rule | PMID
Ribokinase | D-Ribose + ATP <-> ribose-5-phosphate + ADP + H+ | cytosol | 2.7.1.15 | pbut:DTO10_04285 or svi:Svir_18020 | -
5-phosphoribose pyrophosphorylase | ATP + ribose-5-phosphate <-> AMP + H+ + PRPP | cytosol | 2.7.6.1 | mcu:HMPREF0573_10459 | -
5-phosphoribose isomerase | ribose-5-phosphate <-> D-Ribulose5-phosphate | cytosol | 5.3.1.6 | mcu:HMPREF0573_11182 | -
Phosphogluconate Dehydrogenase (Decarboxylating) | 6-Phospho-D-gluconate + NADP <-> NADPH + CO2 + D-Ribulose5-phosphate | cytosol | 1.1.1.351, 1.1.1.44 | mcu:HMPREF0573_10630 or mkr:MKOR_00050 | -
Erythrose-4-Phosphate Epimerase | D-Ribulose5-phosphate <-> D-Xylulose5-phosphate | cytosol | 5.1.3.1 | mcu:HMPREF0573_11702 | -
Transketolase | D-Xylulose5-phosphate + alpha-D-Ribose 5-phosphate <-> Sedoheptulose7-phosphate + Glyceraldehyde3-phosphate | cytosol | 2.2.1.1 | mcu:HMPREF0573_10237 or apv:Apar_0129 or mcu:HMPREF0573_11615 or mcu:HMPREF0573_10238 | -
2-Dehydro-3-Deoxy-D-Gluconate-6-Phosphate D-Glyceraldehyde-3-Phosphate-Lyase | 2-Keto-3-deoxy-6-phosphogluconate <-> Glyceraldehyde3-phosphate + Pyruvate | cytosol | 4.1.2.-, 4.1.2.14 | mcu:HMPREF0573_10629 | -
D-Fructose 6-phosphate:D-glyceraldehyde-3-phosphate glycolaldehyde transferase | D-Xylulose5-phosphate + D-Erythrose4-phosphate <-> 6-O-phosphonato-beta-D-fructofuranose + Glyceraldehyde3-phosphate | cytosol | 2.2.1.1 | mcu:HMPREF0573_10237 or apv:Apar_0129 or mcu:HMPREF0573_11615 or mcu:HMPREF0573_10238 | -
TRANSALDOL-RXN | Glyceraldehyde3-phosphate + Sedoheptulose7-phosphate <-> D-Erythrose4-phosphate + 6-O-phosphonato-beta-D-fructofuranose | cytosol | 2.2.1.2 | - | -
Deoxyribokinase | deoxyribose-5-phosphate + ADP + H+ <-> Thyminose + ATP | cytosol | 2.7.1.15 | pbut:DTO10_04285 or svi:Svir_18020 | -
Phosphoglucomutase | Ribose 1-phosphate <-> alpha-D-Ribose 5-phosphate | cytosol | 5.4.2.2, 5.4.2.7 | stur:STURON_00823 or mcu:HMPREF0573_10620 | -
ATP:(R)-glycerate 2-phosphotransferase | Glycerate + ATP <-> ADP + H+ + 2-Phospho-D-glycerate | cytosol | 2.7.1.-, 2.7.1.165, 2.7.1.31 | mcu:HMPREF0573_11674 | -
Gluconokinase | GLCN + ATP <-> ADP + H+ + 6-Phospho-D-gluconate | cytosol | 2.7.1.12 | mcu:HMPREF0573_10635 | -

Genes: pbut:DTO10_04285, svi:Svir_18020, mcu:HMPREF0573_10629, mcu:HMPREF0573_10237, apv:Apar_0129, mcu:HMPREF0573_11615, mcu:HMPREF0573_10238, stur:STURON_00823, mcu:HMPREF0573_10620, mcu:HMPREF0573_10459, mcu:HMPREF0573_11674, mcu:HMPREF0573_11182, mcu:HMPREF0573_10630, mkr:MKOR_00050, mcu:HMPREF0573_11702, mcu:HMPREF0573_10635